Cardiolipin Biosynthesis CL(a-15:0/a-17:0/i-19:0/24:0) (PW432509)

Organism: Mus musculus
Category: Metabolic
Propagated by homology from PW372652

Summary:
Cardiolipin (CL) is an important component of the inner mitochondrial membrane where it constitutes about 20% of the total lipid composition. It is essential for the optimal function of numerous enzymes that are involved in mitochondrial energy metabolism (Wikipedia). Cardiolipin biosynthesis occurs mainly in the mitochondria, but there also exists an alternative synthesis route for CDP-diacylglycerol that takes place in the endoplasmic reticulum. This second route may supplement this pathway. All membrane-localized enzymes are coloured dark green in the image. First, dihydroxyacetone phosphate (or glycerone phosphate) from glycolysis is used by the cytosolic enzyme glycerol-3-phosphate dehydrogenase [NAD(+)] to synthesize sn-glycerol 3-phosphate. Second, the mitochondrial outer membrane enzyme glycerol-3-phosphate acyltransferase esterifies an acyl-group to the sn-1 position of sn-glycerol 3-phosphate to form 1-acyl-sn-glycerol 3-phosphate (lysophosphatidic acid or LPA). Third, the enzyme 1-acyl-sn-glycerol-3-phosphate acyltransferase converts LPA into phosphatidic acid (PA or 1,2-diacyl-sn-glycerol 3-phosphate) by esterifying an acyl-group to the sn-2 position of the glycerol backbone. PA is then transferred to the inner mitochondrial membrane to continue cardiolipin synthesis. Fourth, magnesium-dependent phosphatidate cytidylyltransferase catalyzes the conversion of PA into CDP-diacylglycerol. Fifth, CDP-diacylglycerol--glycerol-3-phosphate 3-phosphatidyltransferase synthesizes phosphatidylglycerophosphate (PGP). Sixth, phosphatidylglycerophosphatase and protein-tyrosine phosphatase dephosphorylates PGP to form phosphatidylglycerol (PG). Last, cardiolipin synthase catalyzes the synthesis of cardiolipin by transferring a phosphatidyl group from a second CDP-diacylglycerol to PG. It requires a divalent metal cation cofactor.

Reactions among these elements:
1. Dihydroxyacetone phosphate + NADH => Glycerol 3-phosphate + NAD; catalyst: Glycerol-3-phosphate dehydrogenase [NAD(+)], cytoplasmic (Gpd1)

Proteins:
Glycerol-3-phosphate dehydrogenase [NAD(+)], cytoplasmic (Gpd1, P13707); Glycerol-3-phosphate dehydrogenase [NAD(+)], cytoplasmic (Gpd1, Q5DTS5); 1-Acyl-sn-glycerol-3-phosphate acyltransferase epsilon (Agpat5, Q9D1E8); 1-acyl-sn-glycerol-3-phosphate acyltransferase epsilon (Agpat5, Q8CGN6); Phosphatidate cytidylyltransferase 2 (Cds2, Q99L43); Phosphatidate cytidylyltransferase 2 (Cds2, Q6NSU1); CDP-diacylglycerol--glycerol-3-phosphate 3-phosphatidyltransferase, mitochondrial (Pgs1, Q8BHF7); CDP-diacylglycerol--glycerol-3-phosphate 3-phosphatidyltransferase, mitochondrial (Pgs1, Q8R4R7); Phosphatidylglycerophosphatase and protein-tyrosine phosphatase 1 (Ptpmt1, Q66GT5); Phosphatidylglycerophosphatase and protein-tyrosine phosphatase 1 (Ptpmt1, Q9D622); Glycerol-3-phosphate acyltransferase; Cardiolipin synthase

Genes in the diagram:
Gpam, Crls1

Metabolites:
Anteisoheptadecanoyl-CoA; Anteisopentadecanoyl-CoA; CDP-DG(a-15:0/a-17:0); Coenzyme A; Cytidine monophosphate; Cytidine triphosphate; Dihydroxyacetone phosphate; Glycerol 3-phosphate; Hydrogen Ion; NAD; NADH; PG(16:0/16:0); Phosphate; Pyrophosphate; Water